One subsystem of Model Exported from COBRA Toolbox (emilpaulitz/PCM), a genome-scale metabolic model of an organism or community that the file does not name: 4 reactions and 6 genes.

1. Chorismate pyruvatemutase, EC 5.4.99.5
   Chorismate <-> Prephenate  (chloroplast)
   Genes: ATTanz_1_3G38130

2. L-arogenate:2-oxoglutarate aminotransferase, EC 2.6.1.79
   alpha-Ketoglutarate, 2-Oxoglutarate + Arogenate <-> Glutamate + Prephenate  (chloroplast)
   Genes: ATTanz_1_2G22260

3. L-arogenate:2-oxoglutarate aminotransferase, EC 2.6.1.57, 2.6.1.78
   Oxaloacetate + Arogenate <-> Aspartate + Prephenate  (chloroplast)
   Genes: At2g22250
   Note: Imported from aragem model, gpr from Uniprot

4. AGN dehydratase, EC 4.2.1.91
   H+, proton + Arogenate -> H2O, water + CO2, carbon dioxide + Phenylalanine  (chloroplast)
   Genes: ATTanz_1_2G27440 or ATTanz_1_3G16890 or ATTanz_1_5G29320

Genes: ATTanz_1_3G38130, ATTanz_1_2G22260, ATTanz_1_2G27440, ATTanz_1_3G16890, ATTanz_1_5G29320, At2g22250

Subsystem: MetaCyc:L-phenylalanine biosynthesis II